Glutamate metabolism in Bacteroides acidifaciens JCM 10556
Subsystem of AGORA2 Bacteroides acidifaciens JCM 10556, a genome-scale metabolic model of Bacteroides acidifaciens JCM 10556, version 2.01. It holds 7 reactions and 19 genes.

1. glutamate racemase, EC 5.1.1.3
   D-Glutamate <=> L-glutamate  (cytosol)
   Genes: Bacteroides_acidifaciens_JCM_10556__.RAST.CDS.877

2. Glutamine Synthetase, EC 6.3.1.2
   ATP + L-glutamate + Ammonium => ADP + L-glutamine + proton + hydrogenphosphate  (cytosol)
   Genes: (Bacteroides_acidifaciens_JCM_10556__.RAST.CDS.4857 or Bacteroides_acidifaciens_JCM_10556__.RAST.CDS.3775 or Bacteroides_acidifaciens_JCM_10556__.RAST.CDS.4856 or Bacteroides_acidifaciens_JCM_10556__.RAST.CDS.4859 or Bacteroides_acidifaciens_JCM_10556__.RAST.CDS.4858) or Bacteroides_acidifaciens_JCM_10556__.RAST.CDS.2676

3. glutaminase, EC 1.4.1.13, 1.4.7.1, 3.5.1.2, 3.5.1.38, 4.3.3.6, 6.3.4.2, 6.3.5.2, 6.3.5.4, 6.3.5.5
   L-glutamine + Water => L-glutamate + Ammonium  (cytosol)
   Genes: Bacteroides_acidifaciens_JCM_10556__.RAST.CDS.399 or Bacteroides_acidifaciens_JCM_10556__.RAST.CDS.2416

4. Glutamate Decarboxylase, EC 4.1.1.15
   L-glutamate + proton => 4-Aminobutanoate + Carbon dioxide  (cytosol)
   Genes: Bacteroides_acidifaciens_JCM_10556__.RAST.CDS.709 or Bacteroides_acidifaciens_JCM_10556__.RAST.CDS.710

5. glutamate dehydrogenase (NAD), EC 1.4.1.4
   L-glutamate + Water + Nicotinamide adenine dinucleotide => 2-Oxoglutarate + proton + Nicotinamide adenine dinucleotide - reduced + Ammonium  (cytosol)
   Genes: Bacteroides_acidifaciens_JCM_10556__.RAST.CDS.2048 or Bacteroides_acidifaciens_JCM_10556__.RAST.CDS.2171

6. glutamate dehydrogenase (NADP), EC 1.4.1.4
   L-glutamate + Water + Nicotinamide adenine dinucleotide phosphate <=> 2-Oxoglutarate + proton + Nicotinamide adenine dinucleotide phosphate - reduced + Ammonium  (cytosol)
   Genes: Bacteroides_acidifaciens_JCM_10556__.RAST.CDS.2048

7. L-Glutamate:NADP+ oxidoreductase (transaminating), EC 1.4.1.13
   2 L-glutamate + Nicotinamide adenine dinucleotide phosphate <=> 2-Oxoglutarate + L-glutamine + proton + Nicotinamide adenine dinucleotide phosphate - reduced  (cytosol)
   Genes: (Bacteroides_acidifaciens_JCM_10556__.RAST.CDS.3762 or Bacteroides_acidifaciens_JCM_10556__.RAST.CDS.3763 or Bacteroides_acidifaciens_JCM_10556__.RAST.CDS.3765 or Bacteroides_acidifaciens_JCM_10556__.RAST.CDS.3764) and (Bacteroides_acidifaciens_JCM_10556__.RAST.CDS.3766 or Bacteroides_acidifaciens_JCM_10556__.RAST.CDS.3767)